Mus musculus (SchroederLabWSU/ecMMU1868-TPS): Transport, extracellular (part 5 of 39)
Organism: Mus musculus
6163 reactions and 291 genes.

reaction | equation | compartment | EC | gene rule | PMID
CLHCOtex_EXP_4: Chloride transport via bicarbonate countertransport | Chloride [extracellular] + 2 Bicarbonate [cytoplasm] + 59.7019 prot_Q8BU91 [cytoplasm] -> Chloride [cytoplasm] + 2 Bicarbonate [extracellular] | several | - | Slc26a9 | -
KCC2t_REV_EXP_3: K+-Cl- cotransporter (NH4+) (reversible) | Chloride [cytoplasm] + Ammonium [cytoplasm] + 3.66421 prot_Q6P6P5 [cytoplasm] -> Chloride [extracellular] + Ammonium [extracellular] | several | - | Slc12a6 | -
CLI2tex: Chloride transport via iodide countertransport | Chloride [extracellular] + 2 Iodide [cytoplasm] + 2.5596 prot_Q9R155 [cytoplasm] -> Chloride [cytoplasm] + 2 Iodide [extracellular] | several | - | Slc26a4 | -
KCCt_REV_EXP_1: K+-Cl- cotransport (reversible) | Chloride [cytoplasm] + Potassium [cytoplasm] + 3.56907 prot_Q9WVL3 [cytoplasm] -> Chloride [extracellular] + Potassium [extracellular] | several | - | Slc12a7 | -
CLOHtex2: Chloride transport via hydroxide countertransport (2:1) | 2 Chloride [extracellular] + Hydroxide Ion [cytoplasm] + 13.1618 prot_A0A087WS07 [cytoplasm] -> 2 Chloride [cytoplasm] + Hydroxide Ion [extracellular] | several | - | Slc26a6 | -
KCCt_REV_EXP_2: K+-Cl- cotransport (reversible) | Chloride [cytoplasm] + Potassium [cytoplasm] + 0.984773 prot_Q3TMR9 [cytoplasm] -> Chloride [extracellular] + Potassium [extracellular] | several | - | Slc12a5 | -
CLOHtex2_1: Chloride Transport via Hydroxide Antiport (2:1) | 2 Chloride [extracellular] + H2O [cytoplasm] + 2.0516 prot_A0A087WS07 [cytoplasm] -> 2 Chloride [cytoplasm] + H2O [extracellular] | several | - | Slc26a6 | -
KCCt_REV_EXP_3: K+-Cl- cotransport (reversible) | Chloride [cytoplasm] + Potassium [cytoplasm] + 3.66421 prot_Q6P6P5 [cytoplasm] -> Chloride [extracellular] + Potassium [extracellular] | several | - | Slc12a6 | -
CLOXAtex2: Chloride transport via oxalate countertransport (2:1) | 2 Chloride [extracellular] + Oxalate [cytoplasm] + 48.9557 prot_A0A087WS07 [cytoplasm] -> 2 Chloride [cytoplasm] + Oxalate [extracellular] | several | - | Slc26a6 | -
KCCt_REV_EXP_4: K+-Cl- cotransport (reversible) | Chloride [cytoplasm] + Potassium [cytoplasm] + 0.0979784 prot_Q9QY65 [cytoplasm] -> Chloride [extracellular] + Potassium [extracellular] | several | - | Slc12a4 | -
CRNATBtc: Carnitine Transport by Atb0 | Chloride [extracellular] + L-Carnitine [extracellular] + 2 Sodium [extracellular] + 5.46365 prot_Q9JMA9 [cytoplasm] -> Chloride [cytoplasm] + L-Carnitine [cytoplasm] + 2 Sodium [cytoplasm] | several | - | Slc6a14 | -
LCYSTt_REV: Transport of L-Cysteate, Taurine Transport System (reversible) | L-Cysteic Acid [cytoplasm] + Chloride [cytoplasm] + 2 Sodium [cytoplasm] -> L-Cysteic Acid [extracellular] + Chloride [extracellular] + 2 Sodium [extracellular] | several | - | - | -
LCYSTt: Transport of L-Cysteate, Taurine Transport System | L-Cysteic Acid [extracellular] + Chloride [extracellular] + 2 Sodium [extracellular] -> L-Cysteic Acid [cytoplasm] + Chloride [cytoplasm] + 2 Sodium [cytoplasm] | several | - | - | -
NAHCO3_HCLt_EXP_1: Bicarbonate transport (HCl/NaHCO3 exchange) | Chloride [cytoplasm] + H+ [cytoplasm] + Bicarbonate [extracellular] + Sodium [extracellular] + 1210.17 prot_Q8JZR6 [cytoplasm] -> Chloride [extracellular] + H+ [extracellular] + Bicarbonate [cytoplasm] + Sodium [cytoplasm] | several | - | Slc4a8 | -
CYSATB0tc: Transport of L-Cysteine into the intestinal cells by ATB0 transporter | Chloride [extracellular] + L-Cysteine [extracellular] + 2 Sodium [extracellular] + 7.51823 prot_Q9JMA9 [cytoplasm] -> Chloride [cytoplasm] + L-Cysteine [cytoplasm] + 2 Sodium [cytoplasm] | several | - | Slc6a14 | -
NAHCO3_HCLt_EXP_2: Bicarbonate transport (HCl/NaHCO3 exchange) | Chloride [cytoplasm] + H+ [cytoplasm] + Bicarbonate [extracellular] + Sodium [extracellular] + 421.61 prot_B1AWV9 [cytoplasm] -> Chloride [extracellular] + H+ [extracellular] + Bicarbonate [cytoplasm] + Sodium [cytoplasm] | several | - | Slc4a10 | -
CYSB0AT3tc: Cysteine Transport by B0At3 | Chloride [extracellular] + L-Cysteine [extracellular] + Sodium [extracellular] + 0.694944 prot_O88576 [cytoplasm] + 0.251661 prot_Q9ESG4 [cytoplasm] -> Chloride [cytoplasm] + L-Cysteine [cytoplasm] + Sodium [cytoplasm] | several | - | Slc6a18 and Cltrn | -
NKCC2t_REV_EXP_1: Na+-K+-Cl- cotransport (NH4+) (reversible) | 2 Chloride [cytoplasm] + Sodium [cytoplasm] + Ammonium [cytoplasm] + 3.59518 prot_P55014 [cytoplasm] -> 2 Chloride [extracellular] + Sodium [extracellular] + Ammonium [extracellular] | several | - | Slc12a1 | -
Clt: Major Facilitator(MFS) TCDB:2.A.1.14.6 | Chloride [extracellular] + 0.019994 prot_E9PVD7 [cytoplasm] -> Chloride [cytoplasm] | several | - | Cftr | -
NKCC2t_REV_EXP_2: Na+-K+-Cl- cotransport (NH4+) (reversible) | 2 Chloride [cytoplasm] + Sodium [cytoplasm] + Ammonium [cytoplasm] + 0.623716 prot_Q3TP36 [cytoplasm] -> 2 Chloride [extracellular] + Sodium [extracellular] + Ammonium [extracellular] | several | - | Slc12a2 | -
GLNATB0tc: Transport of L-Glutamine into the intestinal cells by ATB0 transporter | Chloride [extracellular] + L-Glutamine [extracellular] + 2 Sodium [extracellular] + 4.20822 prot_Q9JMA9 [cytoplasm] -> Chloride [cytoplasm] + L-Glutamine [cytoplasm] + 2 Sodium [cytoplasm] | several | - | Slc6a14 | -
NKCCt_REV_EXP_1: Na+-K+-Cl- cotransport (reversible) | 2 Chloride [cytoplasm] + Potassium [cytoplasm] + Sodium [cytoplasm] + 3.59518 prot_P55014 [cytoplasm] -> 2 Chloride [extracellular] + Potassium [extracellular] + Sodium [extracellular] | several | - | Slc12a1 | -
GLNB0AT3tc: Glutamine Transport by B0At3 | Chloride [extracellular] + L-Glutamine [extracellular] + Sodium [extracellular] + 0.282669 prot_O88576 [cytoplasm] + 0.102363 prot_Q9ESG4 [cytoplasm] -> Chloride [cytoplasm] + L-Glutamine [cytoplasm] + Sodium [cytoplasm] | several | - | Slc6a18 and Cltrn | -
NKCCt_REV_EXP_2: Na+-K+-Cl- cotransport (reversible) | 2 Chloride [cytoplasm] + Potassium [cytoplasm] + Sodium [cytoplasm] + 0.623716 prot_Q3TP36 [cytoplasm] -> 2 Chloride [extracellular] + Potassium [extracellular] + Sodium [extracellular] | several | - | Slc12a2 | -
GLUB0AT3tc: Glutamate Transport by B0At3 | Chloride [extracellular] + L-Glutamate [extracellular] + Sodium [extracellular] + 0.648622 prot_O88576 [cytoplasm] + 0.234886 prot_Q9ESG4 [cytoplasm] -> Chloride [cytoplasm] + L-Glutamate [cytoplasm] + Sodium [cytoplasm] | several | - | Slc6a18 and Cltrn | -
SO4CLtex2: Sulfate transport via chloride countertransport (2:1) | Chloride [cytoplasm] + 2.0516 prot_A0A087WS07 [cytoplasm] + 2 Sulfate [extracellular] -> Chloride [extracellular] + 2 Sulfate [cytoplasm] | several | - | Slc26a6 | -
GLYB0AT3tc: Glycine Transport by B0At3 | Chloride [extracellular] + Glycine [extracellular] + Sodium [extracellular] + 2.07404 prot_O88576 [cytoplasm] + 0.751075 prot_Q9ESG4 [cytoplasm] -> Chloride [cytoplasm] + Glycine [cytoplasm] + Sodium [cytoplasm] | several | - | Slc6a18 and Cltrn | -
ALADGLYexR: D-alanine/glycine reversible exchange | D-Alanine [extracellular] + Glycine [cytoplasm] + 0.392377 prot_P10852 [cytoplasm] + 0.387076 prot_P63115 [cytoplasm] -> D-Alanine [cytoplasm] + Glycine [extracellular] | several | - | Slc7a10 and Slc3a2 | -
ALADGLNexR_REV: L-alanine/glutamine reversible exchange (reversible) | D-Alanine [cytoplasm] + L-Glutamine [extracellular] + 0.314525 prot_P10852 [cytoplasm] + 0.310276 prot_P63115 [cytoplasm] -> D-Alanine [extracellular] + L-Glutamine [cytoplasm] | several | - | Slc7a10 and Slc3a2 | -
ALADGLNexR: L-alanine/glutamine reversible exchange | D-Alanine [extracellular] + L-Glutamine [cytoplasm] + 0.314525 prot_P10852 [cytoplasm] + 0.310276 prot_P63115 [cytoplasm] -> D-Alanine [cytoplasm] + L-Glutamine [extracellular] | several | - | Slc7a10 and Slc3a2 | -
ALADGLYexR_REV: D-alanine/glycine reversible exchange (reversible) | D-Alanine [cytoplasm] + Glycine [extracellular] + 0.392377 prot_P10852 [cytoplasm] + 0.387076 prot_P63115 [cytoplasm] -> D-Alanine [extracellular] + Glycine [cytoplasm] | several | - | Slc7a10 and Slc3a2 | -
DALAt2r: D-alanine transport via proton symport | D-Alanine [extracellular] + H+ [extracellular] + 5.15124 prot_Q8K4D3 [cytoplasm] -> D-Alanine [cytoplasm] + H+ [cytoplasm] | several | - | Slc36a1 | -
ALA_DTDe: Exit of D-alanine from the enterocytes | D-Alanine [cytoplasm] -> D-Alanine [extracellular] | several | - | - | -
DALAt2r_REV: D-alanine transport via proton symport (reversible) | D-Alanine [cytoplasm] + H+ [cytoplasm] + 5.15124 prot_Q8K4D3 [cytoplasm] -> D-Alanine [extracellular] + H+ [extracellular] | several | - | Slc36a1 | -
AMPTASEPG_REV: Aminopeptidase (pro-gly) (reversible) | Glycine + L-Proline + 0.00800589 prot_G3UXC5 -> H2O + L-Prolinylglycine | cytoplasm | - | Pepd | -
AMPTASEPG: Aminopeptidase (pro-gly) | H2O + L-Prolinylglycine + 0.180207 prot_G3UXC5 -> Glycine + L-Proline | cytoplasm | - | Pepd | -
CYSGLYex_REV_EXP_1: L-cysteine/glycine exchanger (reversible) | L-Cysteine [extracellular] + Glycine [cytoplasm] + 2.33777 prot_P10852 [cytoplasm] + 2.31918 prot_Q9QXW9 [cytoplasm] -> L-Cysteine [cytoplasm] + Glycine [extracellular] | several | - | Slc3a2 and Slc7a8 | -
CYSGLUexR_REV_EXP_1: L-cysteine/L-glutamine reversible exchanger (reversible) | L-Cysteine [cytoplasm] + L-Glutamine [extracellular] + 0.314525 prot_P10852 [cytoplasm] + 0.310276 prot_P63115 [cytoplasm] -> L-Cysteine [extracellular] + L-Glutamine [cytoplasm] | several | - | Slc3a2 and Slc7a10 | -
CYSGLNNaEx: L-cysteine/L-glutamine Na-dependent exchange (Cys-L in) | L-Cysteine [extracellular] + L-Glutamine [cytoplasm] + Sodium [extracellular] + 2.86207 prot_Q3UFR4 [cytoplasm] -> L-Cysteine [cytoplasm] + L-Glutamine [extracellular] + Sodium [cytoplasm] | several | - | Slc1a5 | -
CYSGLUexR_REV_EXP_2: L-cysteine/L-glutamine reversible exchanger (reversible) | L-Cysteine [cytoplasm] + L-Glutamine [extracellular] + 0.314525 prot_P10852 [cytoplasm] + 0.255445 prot_Q3UG45 [cytoplasm] -> L-Cysteine [extracellular] + L-Glutamine [cytoplasm] | several | - | Slc7a5 and Slc3a2 | -
CYSGLUexR_EXP_1: L-cysteine/L-glutamine reversible exchanger | L-Cysteine [extracellular] + L-Glutamine [cytoplasm] + 0.314525 prot_P10852 [cytoplasm] + 0.310276 prot_P63115 [cytoplasm] -> L-Cysteine [cytoplasm] + L-Glutamine [extracellular] | several | - | Slc3a2 and Slc7a10 | -
CYSGLYex_EXP_1: L-cysteine/glycine exchanger | L-Cysteine [cytoplasm] + Glycine [extracellular] + 2.33777 prot_P10852 [cytoplasm] + 2.31918 prot_Q9QXW9 [cytoplasm] -> L-Cysteine [extracellular] + Glycine [cytoplasm] | several | - | Slc3a2 and Slc7a8 | -
CYSGLUexR_EXP_2: L-cysteine/L-glutamine reversible exchanger | L-Cysteine [extracellular] + L-Glutamine [cytoplasm] + 0.314525 prot_P10852 [cytoplasm] + 0.255445 prot_Q3UG45 [cytoplasm] -> L-Cysteine [cytoplasm] + L-Glutamine [extracellular] | several | - | Slc7a5 and Slc3a2 | -
CYSGLYex_EXP_2: L-cysteine/glycine exchanger | L-Cysteine [cytoplasm] + Glycine [extracellular] + 2.33777 prot_P10852 [cytoplasm] + 2.30619 prot_P63115 [cytoplasm] -> L-Cysteine [extracellular] + Glycine [cytoplasm] | several | - | Slc7a10 and Slc3a2 | -
CYSGLYex_REV_EXP_2: L-cysteine/glycine exchanger (reversible) | L-Cysteine [extracellular] + Glycine [cytoplasm] + 2.33777 prot_P10852 [cytoplasm] + 2.30619 prot_P63115 [cytoplasm] -> L-Cysteine [cytoplasm] + Glycine [extracellular] | several | - | Slc7a10 and Slc3a2 | -
CYSPHELAT2tc_REV: Transport of L-Cysteine into the cell and efflux of L-Phenylalanine out of the cell by LAT2 on the basolateral surfaces of kidney and intestine and Amino Acid-Polyamine-Organocation (APC) TCDB:2.A.3.8.1 (reversible) | L-Cysteine [cytoplasm] + L-Phenylalanine [extracellular] + 8.96439 prot_Q9QXW9 [cytoplasm] -> L-Cysteine [extracellular] + L-Phenylalanine [cytoplasm] | several | - | Slc7a8 | -
CYSPHELAT2tc: Transport of L-Cysteine into the cell and efflux of L-Phenylalanine out of the cell by LAT2 on the basolateral surfaces of kidney and intestine and Amino Acid-Polyamine-Organocation (APC) TCDB:2.A.3.8.1 | L-Cysteine [extracellular] + L-Phenylalanine [cytoplasm] + 8.96439 prot_Q9QXW9 [cytoplasm] -> L-Cysteine [cytoplasm] + L-Phenylalanine [extracellular] | several | - | Slc7a8 | -
CYSSNAT5tc_REV: Transport of L-Cysteine into the cell coupled with co-transport with Sodium and counter transport with proton by SNAT5 transporter. (reversible) | L-Cysteine [cytoplasm] + H+ [extracellular] + Sodium [cytoplasm] + 262.875 prot_Q3U1J0 [cytoplasm] -> L-Cysteine [extracellular] + H+ [cytoplasm] + Sodium [extracellular] | several | - | Slc38a5 | -
CYSSERNaEx_EXP_1: L-serine/L-cysteine Na-dependent exchange (Cys-L in) | L-Cysteine [extracellular] + Sodium [extracellular] + 16.0361 prot_Q3US35 [cytoplasm] + L-Serine [cytoplasm] -> L-Cysteine [cytoplasm] + Sodium [cytoplasm] + L-Serine [extracellular] | several | - | Slc1a4 | -
CYStec_REV: L-cysteine transport via diffusion (extracellular to cytosol) (reversible) | L-Cysteine [cytoplasm] + 9980 prot_Q5ND23 [cytoplasm] -> L-Cysteine [extracellular] | several | - | Slc43a2 | -
CYSSERNaEx_EXP_2: L-serine/L-cysteine Na-dependent exchange (Cys-L in) | L-Cysteine [extracellular] + Sodium [extracellular] + 6.98694 prot_Q3UFR4 [cytoplasm] + L-Serine [cytoplasm] -> L-Cysteine [cytoplasm] + Sodium [cytoplasm] + L-Serine [extracellular] | several | - | Slc1a5 | -
GLNCYSNaEx: L-cysteine/L-glutamine Na-dependent exchange (Gln-L in) | L-Cysteine [cytoplasm] + L-Glutamine [extracellular] + Sodium [extracellular] + 2.86207 prot_Q3UFR4 [cytoplasm] -> L-Cysteine [extracellular] + L-Glutamine [cytoplasm] + Sodium [cytoplasm] | several | - | Slc1a5 | -
CYSSNAT5tc: Transport of L-Cysteine into the cell coupled with co-transport with Sodium and counter transport with proton by SNAT5 transporter. | L-Cysteine [extracellular] + H+ [cytoplasm] + Sodium [extracellular] + 262.875 prot_Q3U1J0 [cytoplasm] -> L-Cysteine [cytoplasm] + H+ [extracellular] + Sodium [cytoplasm] | several | - | Slc38a5 | -
SERCYSNaEx_EXP_1: L-serine/L-cysteine Na-dependent exchange (Ser-L in) | L-Cysteine [cytoplasm] + Sodium [extracellular] + 16.0361 prot_Q3US35 [cytoplasm] + L-Serine [extracellular] -> L-Cysteine [extracellular] + Sodium [cytoplasm] + L-Serine [cytoplasm] | several | - | Slc1a4 | -
CYSTHRNaEx_EXP_1: L-cysteine/L-threonine Na-dependent exchange (Cys-L in) | L-Cysteine [extracellular] + Sodium [extracellular] + 62.3356 prot_Q3US35 [cytoplasm] + L-Threonine [cytoplasm] -> L-Cysteine [cytoplasm] + Sodium [cytoplasm] + L-Threonine [extracellular] | several | - | Slc1a4 | -
SERCYSNaEx_EXP_2: L-serine/L-cysteine Na-dependent exchange (Ser-L in) | L-Cysteine [cytoplasm] + Sodium [extracellular] + 6.98694 prot_Q3UFR4 [cytoplasm] + L-Serine [extracellular] -> L-Cysteine [extracellular] + Sodium [cytoplasm] + L-Serine [cytoplasm] | several | - | Slc1a5 | -
CYSTHRNaEx_EXP_2: L-cysteine/L-threonine Na-dependent exchange (Cys-L in) | L-Cysteine [extracellular] + Sodium [extracellular] + 6.78859 prot_Q3UFR4 [cytoplasm] + L-Threonine [cytoplasm] -> L-Cysteine [cytoplasm] + Sodium [cytoplasm] + L-Threonine [extracellular] | several | - | Slc1a5 | -
THRCYSNaEx_EXP_1: L-cysteine/L-threonine Na-dependent exchange (Thr-L in) | L-Cysteine [cytoplasm] + Sodium [extracellular] + 62.3356 prot_Q3US35 [cytoplasm] + L-Threonine [extracellular] -> L-Cysteine [extracellular] + Sodium [cytoplasm] + L-Threonine [cytoplasm] | several | - | Slc1a4 | -
CYSt4_EXP_1: L-cysteine reversible transport via sodium symport | L-Cysteine [extracellular] + Sodium [extracellular] + 7.51823 prot_Q9JMA9 [cytoplasm] -> L-Cysteine [cytoplasm] + Sodium [cytoplasm] | several | - | Slc6a14 | -
THRCYSNaEx_EXP_2: L-cysteine/L-threonine Na-dependent exchange (Thr-L in) | L-Cysteine [cytoplasm] + Sodium [extracellular] + 6.78859 prot_Q3UFR4 [cytoplasm] + L-Threonine [extracellular] -> L-Cysteine [extracellular] + Sodium [cytoplasm] + L-Threonine [cytoplasm] | several | - | Slc1a5 | -
CYSt4_EXP_2: L-cysteine reversible transport via sodium symport | L-Cysteine [extracellular] + Sodium [extracellular] + 10.5607 prot_Q8CFE6 [cytoplasm] -> L-Cysteine [cytoplasm] + Sodium [cytoplasm] | several | - | Slc38a2 | -
r1589: Amino Acid-Polyamine-Organocation (APC) TCDB:2.A.3.8.1 | L-Cysteine [cytoplasm] + 21.7498 prot_Q3UG45 [cytoplasm] + L-Serine [extracellular] -> L-Cysteine [extracellular] + L-Serine [cytoplasm] | several | - | Slc7a5 | -
CYSt4_EXP_3: L-cysteine reversible transport via sodium symport | L-Cysteine [extracellular] + Sodium [extracellular] + 4.07617 prot_Q3TRY2 [cytoplasm] + 1.68438 prot_Q9ESG4 [cytoplasm] -> L-Cysteine [cytoplasm] + Sodium [cytoplasm] | several | - | Slc6a19 and Cltrn | -
r1600: Amino Acid-Polyamine-Organocation (APC) TCDB:2.A.3.8.1 | L-Cysteine [cytoplasm] + L-Methionine [extracellular] + 9.14773 prot_Q3UG45 [cytoplasm] -> L-Cysteine [extracellular] + L-Methionine [cytoplasm] | several | - | Slc7a5 | -
CYSt4_EXP_4: L-cysteine reversible transport via sodium symport | L-Cysteine [extracellular] + Sodium [extracellular] + 6.07061 prot_C7ECU2 [cytoplasm] + 4.07617 prot_Q3TRY2 [cytoplasm] -> L-Cysteine [cytoplasm] + Sodium [cytoplasm] | several | - | Slc6a19 and Ace2 | -
r1610: Amino Acid-Polyamine-Organocation (APC) TCDB:2.A.3.8.1 | L-Cysteine [cytoplasm] + 55.5778 prot_Q3UG45 [cytoplasm] + L-Tryptophan [extracellular] -> L-Cysteine [extracellular] + L-Tryptophan [cytoplasm] | several | - | Slc7a5 | -
CYStec: L-cysteine transport via diffusion (extracellular to cytosol) | L-Cysteine [extracellular] + 9980 prot_Q5ND23 [cytoplasm] -> L-Cysteine [cytoplasm] | several | - | Slc43a2 | -
r1627: Amino Acid-Polyamine-Organocation (APC) TCDB:2.A.3.8.1 | L-Cysteine [cytoplasm] + 13.2496 prot_Q3UG45 [cytoplasm] + L-Tyrosine [extracellular] -> L-Cysteine [extracellular] + L-Tyrosine [cytoplasm] | several | - | Slc7a5 | -
r1589_REV: Amino Acid-Polyamine-Organocation (APC) TCDB:2.A.3.8.1 (reversible) | L-Cysteine [extracellular] + 21.7498 prot_Q3UG45 [cytoplasm] + L-Serine [cytoplasm] -> L-Cysteine [cytoplasm] + L-Serine [extracellular] | several | - | Slc7a5 | -
r1635_REV: Amino Acid-Polyamine-Organocation (APC) TCDB:2.A.3.8.1 (reversible) | L-Cysteine [cytoplasm] + L-Leucine [extracellular] + 8.63402 prot_Q3UG45 [cytoplasm] -> L-Cysteine [extracellular] + L-Leucine [cytoplasm] | several | - | Slc7a5 | -
r1600_REV: Amino Acid-Polyamine-Organocation (APC) TCDB:2.A.3.8.1 (reversible) | L-Cysteine [extracellular] + L-Methionine [cytoplasm] + 9.14773 prot_Q3UG45 [cytoplasm] -> L-Cysteine [cytoplasm] + L-Methionine [extracellular] | several | - | Slc7a5 | -
r1636_REV: Amino Acid-Polyamine-Organocation (APC) TCDB:2.A.3.8.1 (reversible) | L-Cysteine [cytoplasm] + L-Proline [extracellular] + 1.22443 prot_Q3UG45 [cytoplasm] -> L-Cysteine [extracellular] + L-Proline [cytoplasm] | several | - | Slc7a5 | -
r1610_REV: Amino Acid-Polyamine-Organocation (APC) TCDB:2.A.3.8.1 (reversible) | L-Cysteine [extracellular] + 55.5778 prot_Q3UG45 [cytoplasm] + L-Tryptophan [cytoplasm] -> L-Cysteine [cytoplasm] + L-Tryptophan [extracellular] | several | - | Slc7a5 | -
r1638_REV: Amino Acid-Polyamine-Organocation (APC) TCDB:2.A.3.8.1 (reversible) | L-Cysteine [cytoplasm] + 112.39 prot_Q3UG45 [cytoplasm] + L-Valine [extracellular] -> L-Cysteine [extracellular] + L-Valine [cytoplasm] | several | - | Slc7a5 | -
r1627_REV: Amino Acid-Polyamine-Organocation (APC) TCDB:2.A.3.8.1 (reversible) | L-Cysteine [extracellular] + 13.2496 prot_Q3UG45 [cytoplasm] + L-Tyrosine [cytoplasm] -> L-Cysteine [cytoplasm] + L-Tyrosine [extracellular] | several | - | Slc7a5 | -
r1639_REV: Amino Acid-Polyamine-Organocation (APC) TCDB:2.A.3.8.1 (reversible) | L-Cysteine [cytoplasm] + 157.993 prot_Q3UG45 [cytoplasm] + L-Threonine [extracellular] -> L-Cysteine [extracellular] + L-Threonine [cytoplasm] | several | - | Slc7a5 | -
r1635: Amino Acid-Polyamine-Organocation (APC) TCDB:2.A.3.8.1 | L-Cysteine [extracellular] + L-Leucine [cytoplasm] + 8.63402 prot_Q3UG45 [cytoplasm] -> L-Cysteine [cytoplasm] + L-Leucine [extracellular] | several | - | Slc7a5 | -
r1640_REV: Amino Acid-Polyamine-Organocation (APC) TCDB:2.A.3.8.1 (reversible) | L-Cysteine [cytoplasm] + L-Homoserine [extracellular] + 69.7447 prot_Q3UG45 [cytoplasm] -> L-Cysteine [extracellular] + L-Homoserine [cytoplasm] | several | - | Slc7a5 | -
r1636: Amino Acid-Polyamine-Organocation (APC) TCDB:2.A.3.8.1 | L-Cysteine [extracellular] + L-Proline [cytoplasm] + 1.22443 prot_Q3UG45 [cytoplasm] -> L-Cysteine [cytoplasm] + L-Proline [extracellular] | several | - | Slc7a5 | -
r1641_REV: Amino Acid-Polyamine-Organocation (APC) TCDB:2.A.3.8.1 (reversible) | L-Cysteine [cytoplasm] + L-Isoleucine [extracellular] + 79.044 prot_Q3UG45 [cytoplasm] -> L-Cysteine [extracellular] + L-Isoleucine [cytoplasm] | several | - | Slc7a5 | -
r1638: Amino Acid-Polyamine-Organocation (APC) TCDB:2.A.3.8.1 | L-Cysteine [extracellular] + 112.39 prot_Q3UG45 [cytoplasm] + L-Valine [cytoplasm] -> L-Cysteine [cytoplasm] + L-Valine [extracellular] | several | - | Slc7a5 | -
r1679: Y+LAT2 Utilized transport | L-Cysteine [cytoplasm] + Glycine [extracellular] + Sodium [extracellular] + 0.713568 prot_A0A1D5RMA4 [cytoplasm] -> L-Cysteine [extracellular] + Glycine [cytoplasm] + Sodium [cytoplasm] | several | - | Slc7a6 | -
r1639: Amino Acid-Polyamine-Organocation (APC) TCDB:2.A.3.8.1 | L-Cysteine [extracellular] + 157.993 prot_Q3UG45 [cytoplasm] + L-Threonine [cytoplasm] -> L-Cysteine [cytoplasm] + L-Threonine [extracellular] | several | - | Slc7a5 | -
r1739: Y+LAT2 Utilized transport | L-Cysteine [cytoplasm] + L-Methionine [extracellular] + Sodium [extracellular] + 0.390777 prot_A0A1D5RMA4 [cytoplasm] -> L-Cysteine [extracellular] + L-Methionine [cytoplasm] + Sodium [cytoplasm] | several | - | Slc7a6 | -
r1640: Amino Acid-Polyamine-Organocation (APC) TCDB:2.A.3.8.1 | L-Cysteine [extracellular] + L-Homoserine [cytoplasm] + 69.7447 prot_Q3UG45 [cytoplasm] -> L-Cysteine [cytoplasm] + L-Homoserine [extracellular] | several | - | Slc7a5 | -
r1754: Y+LAT2 Utilized transport | L-Cysteine [cytoplasm] + Sodium [extracellular] + 0.555858 prot_A0A1D5RMA4 [cytoplasm] + L-Tryptophan [extracellular] -> L-Cysteine [extracellular] + Sodium [cytoplasm] + L-Tryptophan [cytoplasm] | several | - | Slc7a6 | -
r1641: Amino Acid-Polyamine-Organocation (APC) TCDB:2.A.3.8.1 | L-Cysteine [extracellular] + L-Isoleucine [cytoplasm] + 79.044 prot_Q3UG45 [cytoplasm] -> L-Cysteine [cytoplasm] + L-Isoleucine [extracellular] | several | - | Slc7a5 | -
r1769: Y+LAT2 Utilized transport | L-Cysteine [cytoplasm] + Sodium [extracellular] + L-Phenylalanine [extracellular] + 0.205266 prot_A0A1D5RMA4 [cytoplasm] -> L-Cysteine [extracellular] + Sodium [cytoplasm] + L-Phenylalanine [cytoplasm] | several | - | Slc7a6 | -
r1792: Y+LAT2 Utilized transport | L-Cysteine [extracellular] + Glycine [cytoplasm] + Sodium [extracellular] + 0.713568 prot_A0A1D5RMA4 [cytoplasm] -> L-Cysteine [cytoplasm] + Glycine [extracellular] + Sodium [cytoplasm] | several | - | Slc7a6 | -
r1784: Y+LAT2 Utilized transport | L-Cysteine [cytoplasm] + Sodium [extracellular] + 0.249061 prot_A0A1D5RMA4 [cytoplasm] + L-Tyrosine [extracellular] -> L-Cysteine [extracellular] + Sodium [cytoplasm] + L-Tyrosine [cytoplasm] | several | - | Slc7a6 | -
r1796: Y+LAT2 Utilized transport | L-Cysteine [extracellular] + L-Methionine [cytoplasm] + Sodium [extracellular] + 0.390777 prot_A0A1D5RMA4 [cytoplasm] -> L-Cysteine [cytoplasm] + L-Methionine [extracellular] + Sodium [cytoplasm] | several | - | Slc7a6 | -
r1815: Y+LAT2 Utilized transport | L-Cysteine [cytoplasm] + L-Leucine [extracellular] + Sodium [extracellular] + 0.477838 prot_A0A1D5RMA4 [cytoplasm] -> L-Cysteine [extracellular] + L-Leucine [cytoplasm] + Sodium [cytoplasm] | several | - | Slc7a6 | -
r1797: Y+LAT2 Utilized transport | L-Cysteine [extracellular] + Sodium [extracellular] + 0.555858 prot_A0A1D5RMA4 [cytoplasm] + L-Tryptophan [cytoplasm] -> L-Cysteine [cytoplasm] + Sodium [cytoplasm] + L-Tryptophan [extracellular] | several | - | Slc7a6 | -
r1830: Y+LAT2 Utilized transport | L-Cysteine [cytoplasm] + Sodium [extracellular] + L-Proline [extracellular] + 0.286707 prot_A0A1D5RMA4 [cytoplasm] -> L-Cysteine [extracellular] + Sodium [cytoplasm] + L-Proline [cytoplasm] | several | - | Slc7a6 | -
r1798: Y+LAT2 Utilized transport | L-Cysteine [extracellular] + Sodium [extracellular] + L-Phenylalanine [cytoplasm] + 0.205266 prot_A0A1D5RMA4 [cytoplasm] -> L-Cysteine [cytoplasm] + Sodium [cytoplasm] + L-Phenylalanine [extracellular] | several | - | Slc7a6 | -
r1860: Y+LAT2 Utilized transport | L-Cysteine [cytoplasm] + Sodium [extracellular] + 0.676414 prot_A0A1D5RMA4 [cytoplasm] + L-Valine [extracellular] -> L-Cysteine [extracellular] + Sodium [cytoplasm] + L-Valine [cytoplasm] | several | - | Slc7a6 | -
r1799: Y+LAT2 Utilized transport | L-Cysteine [extracellular] + Sodium [extracellular] + 0.249061 prot_A0A1D5RMA4 [cytoplasm] + L-Tyrosine [cytoplasm] -> L-Cysteine [cytoplasm] + Sodium [cytoplasm] + L-Tyrosine [extracellular] | several | - | Slc7a6 | -
r1890: Y+LAT2 Utilized transport | L-Cysteine [cytoplasm] + L-Homoserine [extracellular] + Sodium [extracellular] + 0.669045 prot_A0A1D5RMA4 [cytoplasm] -> L-Cysteine [extracellular] + L-Homoserine [cytoplasm] + Sodium [cytoplasm] | several | - | Slc7a6 | -
r1800: Y+LAT2 Utilized transport | L-Cysteine [extracellular] + L-Leucine [cytoplasm] + Sodium [extracellular] + 0.477838 prot_A0A1D5RMA4 [cytoplasm] -> L-Cysteine [cytoplasm] + L-Leucine [extracellular] + Sodium [cytoplasm] | several | - | Slc7a6 | -
r1905: Y+LAT2 Utilized transport | L-Cysteine [cytoplasm] + L-Isoleucine [extracellular] + Sodium [extracellular] + 0.713568 prot_A0A1D5RMA4 [cytoplasm] -> L-Cysteine [extracellular] + L-Isoleucine [cytoplasm] + Sodium [cytoplasm] | several | - | Slc7a6 | -
r1801: Y+LAT2 Utilized transport | L-Cysteine [extracellular] + Sodium [extracellular] + L-Proline [cytoplasm] + 0.286707 prot_A0A1D5RMA4 [cytoplasm] -> L-Cysteine [cytoplasm] + Sodium [cytoplasm] + L-Proline [extracellular] | several | - | Slc7a6 | -
r2000: Amino Acid-Polyamine-Organocation (APC) TCDB:2.A.3.8.15 | L-Cysteine [cytoplasm] + L-Lysine [extracellular] + 1.05769 prot_F7AUJ6 [cytoplasm] -> L-Cysteine [extracellular] + L-Lysine [cytoplasm] | several | - | Slc7a9 | -
r1803: Y+LAT2 Utilized transport | L-Cysteine [extracellular] + Sodium [extracellular] + 0.676414 prot_A0A1D5RMA4 [cytoplasm] + L-Valine [cytoplasm] -> L-Cysteine [cytoplasm] + Sodium [cytoplasm] + L-Valine [extracellular] | several | - | Slc7a6 | -
r2032: Amino Acid-Polyamine-Organocation (APC) TCDB:2.A.3.8.15 | L-Cysteine [cytoplasm] + Ornithine [extracellular] + 0.635156 prot_F7AUJ6 [cytoplasm] -> L-Cysteine [extracellular] + Ornithine [cytoplasm] | several | - | Slc7a9 | -
r1805: Y+LAT2 Utilized transport | L-Cysteine [extracellular] + L-Homoserine [cytoplasm] + Sodium [extracellular] + 0.669045 prot_A0A1D5RMA4 [cytoplasm] -> L-Cysteine [cytoplasm] + L-Homoserine [extracellular] + Sodium [cytoplasm] | several | - | Slc7a6 | -
r2048: Amino Acid-Polyamine-Organocation (APC) TCDB:2.A.3.8.15 | L-Cysteine [cytoplasm] + L-Histidine [extracellular] + 17.8484 prot_F7AUJ6 [cytoplasm] -> L-Cysteine [extracellular] + L-Histidine [cytoplasm] | several | - | Slc7a9 | -
r1806: Y+LAT2 Utilized transport | L-Cysteine [extracellular] + L-Isoleucine [cytoplasm] + Sodium [extracellular] + 0.713568 prot_A0A1D5RMA4 [cytoplasm] -> L-Cysteine [cytoplasm] + L-Isoleucine [extracellular] + Sodium [cytoplasm] | several | - | Slc7a6 | -
r2064: Amino Acid-Polyamine-Organocation (APC) TCDB:2.A.3.8.15 | L-Citrulline [extracellular] + L-Cysteine [cytoplasm] + 0.106384 prot_F7AUJ6 [cytoplasm] -> L-Citrulline [cytoplasm] + L-Cysteine [extracellular] | several | - | Slc7a9 | -
r0817: Amino Acid-Polyamine-Organocation (APC) TCDB:2.A.3.3.2 | L-Citrulline [cytoplasm] + 2.44696 prot_E9QJY0 [cytoplasm] -> L-Citrulline [extracellular] | several | - | Slc7a2 | -
r0817_REV: Amino Acid-Polyamine-Organocation (APC) TCDB:2.A.3.3.2 (reversible) | L-Citrulline [extracellular] + 2.44696 prot_E9QJY0 [cytoplasm] -> L-Citrulline [cytoplasm] | several | - | Slc7a2 | -
r0946: Amino Acid-Polyamine-Organocation (APC) TCDB:2.A.3.8.15 | L-Citrulline [cytoplasm] + Ornithine [extracellular] + 0.106384 prot_F7AUJ6 [cytoplasm] -> L-Citrulline [extracellular] + Ornithine [cytoplasm] | several | - | Slc7a9 | -
r0946_REV: Amino Acid-Polyamine-Organocation (APC) TCDB:2.A.3.8.15 (reversible) | L-Citrulline [extracellular] + Ornithine [cytoplasm] + 0.106384 prot_F7AUJ6 [cytoplasm] -> L-Citrulline [cytoplasm] + Ornithine [extracellular] | several | - | Slc7a9 | -
r1666: Y+LAT2 Utilized transport | L-Citrulline [cytoplasm] + L-Lysine [extracellular] + 0.242431 prot_A0A1D5RMA4 [cytoplasm] -> L-Citrulline [extracellular] + L-Lysine [cytoplasm] | several | - | Slc7a6 | -
r1666_REV: Y+LAT2 Utilized transport (reversible) | L-Citrulline [extracellular] + L-Lysine [cytoplasm] + 0.242431 prot_A0A1D5RMA4 [cytoplasm] -> L-Citrulline [cytoplasm] + L-Lysine [extracellular] | several | - | Slc7a6 | -
r1671: Y+LAT2 Utilized transport | L-Citrulline [cytoplasm] + L-Histidine [extracellular] + 0.242431 prot_A0A1D5RMA4 [cytoplasm] -> L-Citrulline [extracellular] + L-Histidine [cytoplasm] | several | - | Slc7a6 | -
r1671_REV: Y+LAT2 Utilized transport (reversible) | L-Citrulline [extracellular] + L-Histidine [cytoplasm] + 0.242431 prot_A0A1D5RMA4 [cytoplasm] -> L-Citrulline [cytoplasm] + L-Histidine [extracellular] | several | - | Slc7a6 | -
r1916: Y+LAT2 Utilized transport | L-Citrulline [cytoplasm] + Glycine [extracellular] + Sodium [extracellular] + 0.242431 prot_A0A1D5RMA4 [cytoplasm] -> L-Citrulline [extracellular] + Glycine [cytoplasm] + Sodium [cytoplasm] | several | - | Slc7a6 | -
r2056: Amino Acid-Polyamine-Organocation (APC) TCDB:2.A.3.8.15 | L-Citrulline [extracellular] + Glycine [cytoplasm] + 0.106384 prot_F7AUJ6 [cytoplasm] -> L-Citrulline [cytoplasm] + Glycine [extracellular] | several | - | Slc7a9 | -
r1921: Y+LAT2 Utilized transport | L-Alanine [extracellular] + L-Citrulline [cytoplasm] + Sodium [extracellular] + 0.242431 prot_A0A1D5RMA4 [cytoplasm] -> L-Alanine [cytoplasm] + L-Citrulline [extracellular] + Sodium [cytoplasm] | several | - | Slc7a6 | -
r2058: Amino Acid-Polyamine-Organocation (APC) TCDB:2.A.3.8.15 | L-Citrulline [extracellular] + L-Glutamine [cytoplasm] + 0.0868611 prot_F7AUJ6 [cytoplasm] -> L-Citrulline [cytoplasm] + L-Glutamine [extracellular] | several | - | Slc7a9 | -
r1926: Y+LAT2 Utilized transport | L-Citrulline [cytoplasm] + L-Glutamine [extracellular] + Sodium [extracellular] + 0.242431 prot_A0A1D5RMA4 [cytoplasm] -> L-Citrulline [extracellular] + L-Glutamine [cytoplasm] + Sodium [cytoplasm] | several | - | Slc7a6 | -
r2059: Amino Acid-Polyamine-Organocation (APC) TCDB:2.A.3.8.15 | L-Citrulline [extracellular] + 0.106384 prot_F7AUJ6 [cytoplasm] + L-Serine [cytoplasm] -> L-Citrulline [cytoplasm] + L-Serine [extracellular] | several | - | Slc7a9 | -
r1931: Y+LAT2 Utilized transport | L-Citrulline [cytoplasm] + Sodium [extracellular] + 0.242431 prot_A0A1D5RMA4 [cytoplasm] + L-Serine [extracellular] -> L-Citrulline [extracellular] + Sodium [cytoplasm] + L-Serine [cytoplasm] | several | - | Slc7a6 | -
r2060: Amino Acid-Polyamine-Organocation (APC) TCDB:2.A.3.8.15 | L-Citrulline [extracellular] + L-Methionine [cytoplasm] + 0.106384 prot_F7AUJ6 [cytoplasm] -> L-Citrulline [cytoplasm] + L-Methionine [extracellular] | several | - | Slc7a9 | -
r1936: Y+LAT2 Utilized transport | L-Citrulline [cytoplasm] + L-Methionine [extracellular] + Sodium [extracellular] + 0.242431 prot_A0A1D5RMA4 [cytoplasm] -> L-Citrulline [extracellular] + L-Methionine [cytoplasm] + Sodium [cytoplasm] | several | - | Slc7a6 | -
r2061: Amino Acid-Polyamine-Organocation (APC) TCDB:2.A.3.8.15 | L-Citrulline [extracellular] + 0.106384 prot_F7AUJ6 [cytoplasm] + L-Tryptophan [cytoplasm] -> L-Citrulline [cytoplasm] + L-Tryptophan [extracellular] | several | - | Slc7a9 | -
r1941: Y+LAT2 Utilized transport | L-Citrulline [cytoplasm] + Sodium [extracellular] + 0.242431 prot_A0A1D5RMA4 [cytoplasm] + L-Tryptophan [extracellular] -> L-Citrulline [extracellular] + Sodium [cytoplasm] + L-Tryptophan [cytoplasm] | several | - | Slc7a6 | -
r2062: Amino Acid-Polyamine-Organocation (APC) TCDB:2.A.3.8.15 | L-Citrulline [extracellular] + L-Phenylalanine [cytoplasm] + 0.106384 prot_F7AUJ6 [cytoplasm] -> L-Citrulline [cytoplasm] + L-Phenylalanine [extracellular] | several | - | Slc7a9 | -
r1946: Y+LAT2 Utilized transport | L-Citrulline [cytoplasm] + Sodium [extracellular] + L-Phenylalanine [extracellular] + 0.205266 prot_A0A1D5RMA4 [cytoplasm] -> L-Citrulline [extracellular] + Sodium [cytoplasm] + L-Phenylalanine [cytoplasm] | several | - | Slc7a6 | -
r2063: Amino Acid-Polyamine-Organocation (APC) TCDB:2.A.3.8.15 | L-Citrulline [extracellular] + 0.106384 prot_F7AUJ6 [cytoplasm] + L-Tyrosine [cytoplasm] -> L-Citrulline [cytoplasm] + L-Tyrosine [extracellular] | several | - | Slc7a9 | -
r1951: Y+LAT2 Utilized transport | L-Citrulline [cytoplasm] + Sodium [extracellular] + 0.242431 prot_A0A1D5RMA4 [cytoplasm] + L-Tyrosine [extracellular] -> L-Citrulline [extracellular] + Sodium [cytoplasm] + L-Tyrosine [cytoplasm] | several | - | Slc7a6 | -
r2065: Amino Acid-Polyamine-Organocation (APC) TCDB:2.A.3.8.15 | L-Citrulline [extracellular] + L-Leucine [cytoplasm] + 0.106384 prot_F7AUJ6 [cytoplasm] -> L-Citrulline [cytoplasm] + L-Leucine [extracellular] | several | - | Slc7a9 | -
r1956: Y+LAT2 Utilized transport | L-Citrulline [cytoplasm] + L-Cysteine [extracellular] + Sodium [extracellular] + 0.242431 prot_A0A1D5RMA4 [cytoplasm] -> L-Citrulline [extracellular] + L-Cysteine [cytoplasm] + Sodium [cytoplasm] | several | - | Slc7a6 | -
r2066: Amino Acid-Polyamine-Organocation (APC) TCDB:2.A.3.8.15 | L-Citrulline [extracellular] + L-Proline [cytoplasm] + 0.0457531 prot_F7AUJ6 [cytoplasm] -> L-Citrulline [cytoplasm] + L-Proline [extracellular] | several | - | Slc7a9 | -
r1961: Y+LAT2 Utilized transport | L-Citrulline [cytoplasm] + L-Leucine [extracellular] + Sodium [extracellular] + 0.242431 prot_A0A1D5RMA4 [cytoplasm] -> L-Citrulline [extracellular] + L-Leucine [cytoplasm] + Sodium [cytoplasm] | several | - | Slc7a6 | -
r2068: Amino Acid-Polyamine-Organocation (APC) TCDB:2.A.3.8.15 | L-Citrulline [extracellular] + 0.106384 prot_F7AUJ6 [cytoplasm] + L-Valine [cytoplasm] -> L-Citrulline [cytoplasm] + L-Valine [extracellular] | several | - | Slc7a9 | -
r1966: Y+LAT2 Utilized transport | L-Citrulline [cytoplasm] + Sodium [extracellular] + L-Proline [extracellular] + 0.242431 prot_A0A1D5RMA4 [cytoplasm] -> L-Citrulline [extracellular] + Sodium [cytoplasm] + L-Proline [cytoplasm] | several | - | Slc7a6 | -
r2069: Amino Acid-Polyamine-Organocation (APC) TCDB:2.A.3.8.15 | L-Citrulline [extracellular] + 0.106384 prot_F7AUJ6 [cytoplasm] + L-Threonine [cytoplasm] -> L-Citrulline [cytoplasm] + L-Threonine [extracellular] | several | - | Slc7a9 | -
r1971: Y+LAT2 Utilized transport | L-Asparagine [extracellular] + L-Citrulline [cytoplasm] + Sodium [extracellular] + 0.242431 prot_A0A1D5RMA4 [cytoplasm] -> L-Asparagine [cytoplasm] + L-Citrulline [extracellular] + Sodium [cytoplasm] | several | - | Slc7a6 | -
r2070: Amino Acid-Polyamine-Organocation (APC) TCDB:2.A.3.8.15 | L-Citrulline [extracellular] + L-Homoserine [cytoplasm] + 0.106384 prot_F7AUJ6 [cytoplasm] -> L-Citrulline [cytoplasm] + L-Homoserine [extracellular] | several | - | Slc7a9 | -
r1976: Y+LAT2 Utilized transport | L-Citrulline [cytoplasm] + Sodium [extracellular] + 0.242431 prot_A0A1D5RMA4 [cytoplasm] + L-Valine [extracellular] -> L-Citrulline [extracellular] + Sodium [cytoplasm] + L-Valine [cytoplasm] | several | - | Slc7a6 | -
r2071: Amino Acid-Polyamine-Organocation (APC) TCDB:2.A.3.8.15 | L-Citrulline [extracellular] + L-Isoleucine [cytoplasm] + 0.106384 prot_F7AUJ6 [cytoplasm] -> L-Citrulline [cytoplasm] + L-Isoleucine [extracellular] | several | - | Slc7a9 | -
r1981: Y+LAT2 Utilized transport | L-Citrulline [cytoplasm] + Sodium [extracellular] + 0.242431 prot_A0A1D5RMA4 [cytoplasm] + L-Threonine [extracellular] -> L-Citrulline [extracellular] + Sodium [cytoplasm] + L-Threonine [cytoplasm] | several | - | Slc7a6 | -
GLNTHRNaEx: L-threonine/L-glutamine Na-dependent exchange (Gln-L in) | L-Glutamine [extracellular] + Sodium [extracellular] + 2.86207 prot_Q3UFR4 [cytoplasm] + L-Threonine [cytoplasm] -> L-Glutamine [cytoplasm] + Sodium [cytoplasm] + L-Threonine [extracellular] | several | - | Slc1a5 | -
GLNtN1_REV_EXP_1: Glutamine transport (Na, H coupled) (reversible) | L-Glutamine [cytoplasm] + H+ [extracellular] + 2 Sodium [cytoplasm] + 15.6035 prot_Q3U1J0 [cytoplasm] -> L-Glutamine [extracellular] + H+ [cytoplasm] + 2 Sodium [extracellular] | several | - | Slc38a5 | -
GLNSERNaEx: L-serine/L-glutamine Na-dependent exchange (Gln-L in) | L-Glutamine [extracellular] + Sodium [extracellular] + 2.86207 prot_Q3UFR4 [cytoplasm] + L-Serine [cytoplasm] -> L-Glutamine [cytoplasm] + Sodium [cytoplasm] + L-Serine [extracellular] | several | - | Slc1a5 | -
GLNtN1_REV_EXP_2: Glutamine transport (Na, H coupled) (reversible) | L-Glutamine [cytoplasm] + H+ [extracellular] + 2 Sodium [cytoplasm] + 4.18081 prot_Q9DCP2 [cytoplasm] -> L-Glutamine [extracellular] + H+ [cytoplasm] + 2 Sodium [extracellular] | several | - | Slc38a3 | -
GLNt: L-glutamine transport via diffusion | L-Glutamine [extracellular] + 4.75103 prot_Q8BSM7 [cytoplasm] -> L-Glutamine [cytoplasm] | several | - | Slc43a1 | -